One subsystem of Bacillus_subtilis_subsp._subtilis_str._168_SEED_model (yw595/SEED), a genome-scale metabolic model of Bacillus subtilis subsp. subtilis str. 168: 9 reactions and 9 genes.

1. L-Histidinol-phosphate phosphohydrolase, EC 3.1.3.15
   H2O + L-histidinol-phosphate => Phosphate + H+ + L-Histidinol  (cytosol)
   Genes: peg.2965

2. L-Histidinol:NAD+ oxidoreductase, EC 1.1.1.23
   NAD + L-Histidinol <=> NADH + H+ + L-Histidinal  (cytosol)
   Genes: peg.3497

3. L-Histidinal:NAD+ oxidoreductase, EC 1.1.1.23
   H2O + NAD + L-Histidinal <=> NADH + 2 H+ + L-Histidine  (cytosol)
   Genes: peg.3497

4. 5-Amino-2-oxopentanoate:2-oxoglutarate aminotransferase, EC 2.6.1.9
   2-Oxoglutarate + L-histidinol-phosphate <=> L-Glutamate + imidazole acetol-phosphate  (cytosol)
   Genes: peg.2266

5. 1-(5-Phospho-D-ribosyl)-ATP:pyrophosphate phosphoribosyl-transferase, EC 2.4.2.17
   ATP + PRPP => PPi + Phosphoribosyl-ATP  (cytosol)
   Genes: peg.3498 and peg.3499

6. Phosphoribosyl-ATP pyrophosphohydrolase, EC 3.6.1.31
   H2O + Phosphoribosyl-ATP => PPi + Phosphoribosyl-AMP  (cytosol)
   Genes: peg.3492

7. 1-(5-phospho-D-ribosyl)-AMP 1,6-hydrolase, EC 3.5.4.19
   H2O + Phosphoribosyl-AMP <=> phosphoribosylformiminoaicar-phosphate  (cytosol)
   Genes: peg.3492

8. Imidazole-glycerol-3-phosphate synthase, EC 2.4.2.-, 4.1.3.-, 4.3.2.10
   L-Glutamine + phosphoribulosylformimino-AICAR-phosphate => L-Glutamate + H+ + D-erythro-imidazol-glycerol-phosphate + AICAR  (cytosol)
   Genes: peg.3493 and peg.3495

9. D-erythro-1-(Imidazol-4-yl)glycerol 3-phosphate hydro-lyase, EC 4.2.1.19
   D-erythro-imidazol-glycerol-phosphate => H2O + imidazole acetol-phosphate  (cytosol)
   Genes: peg.3496

Genes: peg.2965, peg.3497, peg.3492, peg.3496, peg.2266, peg.3498, peg.3499, peg.3493, peg.3495

Subsystem: Histidine Biosynthesis